2-Oxocarboxylic acid metabolism - Caldicellulosiruptor saccharolyticus
KEGG pathway csc01210
Organism: Caldicellulosiruptor saccharolyticus (Prokaryotes > Bacteria > other Bacillota > Caldicellulosiruptor)
Derived from the reference map by orthology, which does not show that the pathway is active here.
Class: Pathway map

2-Oxocarboxylic acids, also called 2-oxo acids and alpha-keto acids, are the most elementary set of metabolites that includes pyruvate (2-oxopropanoate), 2-oxobutanoate, oxaloacetate (2-oxosuccinate) and 2-oxoglutarate. This diagram illustrates the architecture of chain extension and modification reaction modules for 2-oxocarboxylic acids. The chain extension module RM001 is a tricarboxylic pathway where acetyl-CoA derived carbon is used to extend the chain length by one. The chain modification modules RM002 (including RM032) and RM033, together with a reductive amination step (RC00006 or RC00036), generate basic and branched-chain amino acids, respectively. The modification module RM030 is used in the biosynthesis of glucosinolates, a class of plant secondary metabolites, for conversion to oxime followed by addition of thio-glucose moiety. Furthermore, the chain extension from 2-oxoadipate to 2-oxosuberate is followed by coenzyme B biosynthesis in methonogenic archaea.

[Valine/isoleucine biosynthesis, pyruvate => valine / 2-oxobutanoate => isoleucine (module M00019, complete in this genome)]
Step 1: Pyruvate => (S)-2-Acetolactate. (S)-2-Acetolactate + CO2 <=> 2 Pyruvate (R00226, EC 2.2.1.6). Catalysed by acetolactate synthase I/II/III large subunit: Csac_0837, Csac_1142; acetolactate synthase I/III small subunit: Csac_1143.
Step 2: (S)-2-Acetolactate <=> 3-Hydroxy-3-methyl-2-oxobutanoic acid (R05071, EC 1.1.1.86). Catalysed by ketol-acid reductoisomerase: Csac_1144.
Step 3: 3-Hydroxy-3-methyl-2-oxobutanoic acid => (R)-2,3-Dihydroxy-3-methylbutanoate. (R)-2,3-Dihydroxy-3-methylbutanoate + NADP+ <=> 3-Hydroxy-3-methyl-2-oxobutanoic acid + NADPH + H+ (R04440, EC 1.1.1.86). Catalysed by ketol-acid reductoisomerase: Csac_1144.
Alternative to steps 2-3: (S)-2-Acetolactate => (R)-2,3-Dihydroxy-3-methylbutanoate. (R)-2,3-Dihydroxy-3-methylbutanoate + NADP+ <=> (S)-2-Acetolactate + NADPH + H+ (R04439, EC 1.1.1.86). Catalysed by ketol-acid reductoisomerase: Csac_1144.
Step 4: (R)-2,3-Dihydroxy-3-methylbutanoate => 3-Methyl-2-oxobutanoic acid. (R)-2,3-Dihydroxy-3-methylbutanoate <=> 3-Methyl-2-oxobutanoic acid + H2O (R04441, EC 4.2.1.9). Catalysed by dihydroxy-acid dehydratase: Csac_0836.
Step 5: 3-Methyl-2-oxobutanoic acid <=> L-Valine. L-Valine + 2-Oxoglutarate <=> 3-Methyl-2-oxobutanoic acid + L-Glutamate (R01214, EC 2.6.1.42). Catalysed by branched-chain amino acid aminotransferase: Csac_0835.
Step 6: New starting compound: 2-Oxobutanoate => (S)-2-Aceto-2-hydroxybutanoate. Pyruvate + 2-Oxobutanoate <=> (S)-2-Aceto-2-hydroxybutanoate + CO2 (R08648, EC 2.2.1.6). Catalysed by acetolactate synthase I/II/III large subunit: Csac_0837, Csac_1142; acetolactate synthase I/III small subunit: Csac_1143.
Step 7: (S)-2-Aceto-2-hydroxybutanoate <=> (R)-3-Hydroxy-3-methyl-2-oxopentanoate (R05069, EC 1.1.1.86). Catalysed by ketol-acid reductoisomerase: Csac_1144.
Step 8: (R)-3-Hydroxy-3-methyl-2-oxopentanoate => (R)-2,3-Dihydroxy-3-methylpentanoate. (R)-2,3-Dihydroxy-3-methylpentanoate + NADP+ <=> (R)-3-Hydroxy-3-methyl-2-oxopentanoate + NADPH + H+ (R05068, EC 1.1.1.86). Catalysed by ketol-acid reductoisomerase: Csac_1144.
Step 9: (R)-2,3-Dihydroxy-3-methylpentanoate => (S)-3-Methyl-2-oxopentanoic acid. (R)-2,3-Dihydroxy-3-methylpentanoate <=> (S)-3-Methyl-2-oxopentanoic acid + H2O (R05070, EC 4.2.1.9). Catalysed by dihydroxy-acid dehydratase: Csac_0836.
Step 10: (S)-3-Methyl-2-oxopentanoic acid <=> L-Isoleucine. L-Isoleucine + 2-Oxoglutarate <=> (S)-3-Methyl-2-oxopentanoic acid + L-Glutamate (R02199, EC 2.6.1.42). Catalysed by branched-chain amino acid aminotransferase: Csac_0835.

[Citrate cycle, first carbon oxidation, oxaloacetate => 2-oxoglutarate (module M00010, complete in this genome)]
Step 1: Oxaloacetate + Acetyl-CoA => Citrate. Citrate + CoA <=> Acetyl-CoA + H2O + Oxaloacetate (R00351, EC 2.3.3.3). Catalysed by citrate (Re)-synthase: Csac_0724, Csac_0746, Csac_2456.
Step 2: Citrate => Isocitrate. Citrate <=> cis-Aconitate + H2O (R01325, EC 4.2.1.3). Catalysed by aconitate hydratase: Csac_0750. Then: Isocitrate <=> cis-Aconitate + H2O (R01900, EC 4.2.1.3). Catalysed by aconitate hydratase: Csac_0750. Alternatively: Citrate <=> Isocitrate (R01324, EC 4.2.1.3). Catalysed by aconitate hydratase: Csac_0750.
Step 3: Isocitrate => 2-Oxoglutarate. Isocitrate + NAD+ <=> 2-Oxoglutarate + CO2 + NADH + H+ (R00709, EC 1.1.1.41). Catalysed by isocitrate dehydrogenase (NAD+): Csac_0751.

[Leucine biosynthesis, 2-oxoisovalerate => 2-oxoisocaproate (module M00432, complete in this genome)]
Step 1: 3-Methyl-2-oxobutanoic acid + Acetyl-CoA => alpha-Isopropylmalate. alpha-Isopropylmalate + CoA <=> Acetyl-CoA + 3-Methyl-2-oxobutanoic acid + H2O (R01213, EC 2.3.3.13). Catalysed by 2-isopropylmalate synthase: Csac_1145, Csac_1146.
Step 2: alpha-Isopropylmalate => (2R,3S)-3-Isopropylmalate. alpha-Isopropylmalate <=> 2-Isopropylmaleate + H2O (R03968, EC 4.2.1.33). Catalysed by 3-isopropylmalate/(R)-2-methylmalate dehydratase large subunit: Csac_1331; 3-isopropylmalate/(R)-2-methylmalate dehydratase small subunit: Csac_1332. Then: (2R,3S)-3-Isopropylmalate <=> 2-Isopropylmaleate + H2O (R04001, EC 4.2.1.33). Catalysed by 3-isopropylmalate/(R)-2-methylmalate dehydratase large subunit: Csac_1331; 3-isopropylmalate/(R)-2-methylmalate dehydratase small subunit: Csac_1332.
Step 3: (2R,3S)-3-Isopropylmalate => 4-Methyl-2-oxopentanoate. (2R,3S)-3-Isopropylmalate + NAD+ <=> (2S)-2-Isopropyl-3-oxosuccinate + NADH + H+ (R04426, EC 1.1.1.85). Catalysed by 3-isopropylmalate dehydrogenase: Csac_1333. Then: 4-Methyl-2-oxopentanoate + CO2 <=> (2S)-2-Isopropyl-3-oxosuccinate (R01652). Non-enzymatic.

[Ornithine biosynthesis, glutamate => ornithine (module M00028, partly present)]
Step 1: L-Glutamate => N-Acetyl-L-glutamate. Acetyl-CoA + L-Glutamate <=> CoA + N-Acetyl-L-glutamate (R00259, EC 2.3.1.1). Catalysed by N-acetylglutamate synthase: Csac_1233.
Step 2: N-Acetyl-L-glutamate => N-Acetyl-L-glutamate 5-phosphate. ATP + N-Acetyl-L-glutamate <=> ADP + N-Acetyl-L-glutamate 5-phosphate (R02649, EC 2.7.2.8). Catalysed by acetylglutamate kinase: Csac_1530.
Step 3: N-Acetyl-L-glutamate 5-phosphate => N-Acetyl-L-glutamate 5-semialdehyde. N-Acetyl-L-glutamate 5-semialdehyde + Orthophosphate + NADP+ <=> N-Acetyl-L-glutamate 5-phosphate + NADPH + H+ (R03443, EC 1.2.1.38). Catalysed by N-acetyl-gamma-glutamyl-phosphate reductase: Csac_1531.
Step 4: N-Acetyl-L-glutamate 5-semialdehyde => N-Acetylornithine. N-Acetylornithine + 2-Oxoglutarate <=> N-Acetyl-L-glutamate 5-semialdehyde + L-Glutamate (R02283, EC 2.6.1.11). Catalysed by acetylornithine/N-succinyldiaminopimelate aminotransferase: Csac_2379.
Step 5: N-Acetylornithine => L-Ornithine. Reaction R00669 or R02282. No gene is listed for this step.

[Isoleucine biosynthesis, pyruvate => 2-oxobutanoate (module M00535, partly present)]
Step 1: Pyruvate => (R)-2-Methylmalate. Reaction R07399. No gene is listed for this step.
Step 2: (R)-2-Methylmalate => 2-Methylmaleate. (R)-2-Methylmalate <=> 2-Methylmaleate + H2O (R03896, EC 4.2.1.35). Catalysed by 3-isopropylmalate/(R)-2-methylmalate dehydratase large subunit: Csac_1331; 3-isopropylmalate/(R)-2-methylmalate dehydratase small subunit: Csac_1332.
Step 3: 2-Methylmaleate => D-erythro-3-Methylmalate. 2-Methylmaleate + H2O <=> D-erythro-3-Methylmalate (R03898, EC 4.2.1.35). Catalysed by 3-isopropylmalate/(R)-2-methylmalate dehydratase large subunit: Csac_1331; 3-isopropylmalate/(R)-2-methylmalate dehydratase small subunit: Csac_1332.
Step 4: D-erythro-3-Methylmalate => 2-Oxobutanoate. 2-Oxobutanoate + CO2 + NADH + H+ <=> D-erythro-3-Methylmalate + NAD+ (R00994, EC 1.1.1.85). Catalysed by 3-isopropylmalate dehydrogenase: Csac_1333.

[Further reactions]
L-Aspartate => 4-Phospho-L-aspartate. ATP + L-Aspartate <=> ADP + 4-Phospho-L-aspartate (R00480, EC 2.7.2.4). Catalysed by aspartate kinase: Csac_0991.
4-Phospho-L-aspartate => L-Aspartate 4-semialdehyde. L-Aspartate 4-semialdehyde + Orthophosphate + NADP+ <=> 4-Phospho-L-aspartate + NADPH + H+ (R02291, EC 1.2.1.11). Catalysed by aspartate-semialdehyde dehydrogenase: Csac_1584.
Links 2-Oxoglutarate + L-Phenylalanine and L-Glutamate + Phenylpyruvate. L-Phenylalanine + 2-Oxoglutarate <=> Phenylpyruvate + L-Glutamate (R00694, EC 2.6.1.1). Catalysed by aspartate aminotransferase: Csac_1578.
Links 2-Oxoglutarate + L-Tyrosine and L-Glutamate + 3-(4-Hydroxyphenyl)pyruvate. L-Tyrosine + 2-Oxoglutarate <=> 3-(4-Hydroxyphenyl)pyruvate + L-Glutamate (R00734, EC 2.6.1.1). Catalysed by aspartate aminotransferase: Csac_1578.
2-Oxoglutarate => Succinyl-CoA. 2 Reduced ferredoxin + Succinyl-CoA + CO2 + 2 H+ <=> 2 Oxidized ferredoxin + 2-Oxoglutarate + CoA (R01197, EC 1.2.7.11, 1.2.7.3). Catalysed by 2-oxoglutarate/2-oxoacid ferredoxin oxidoreductase subunit alpha: Csac_1549; 2-oxoglutarate/2-oxoacid ferredoxin oxidoreductase subunit beta: Csac_1550; 2-oxoglutarate ferredoxin oxidoreductase subunit delta: Csac_1548; 2-oxoglutarate ferredoxin oxidoreductase subunit gamma: Csac_1551.
2-Oxoglutarate => Succinyl-CoA. 2-Oxoglutarate + CoA + NAD+ <=> Succinyl-CoA + CO2 + NADH + H+ (R08549, EC 1.2.1.105). Catalysed by dihydrolipoyl dehydrogenase: Csac_0873.
2-Oxoadipate => Glutaryl-CoA. 2-Oxoadipate + CoA + NAD+ <=> Glutaryl-CoA + CO2 + NADH + H+ (R01933, EC 1.2.1.-). Catalysed by dihydrolipoyl dehydrogenase: Csac_0873.
Pyruvate => Acetyl-CoA. Pyruvate + CoA + NAD+ <=> Acetyl-CoA + CO2 + NADH + H+ (R00209, EC 1.2.1.104). Catalysed by dihydrolipoyl dehydrogenase: Csac_0873; pyruvate dehydrogenase E2 component (dihydrolipoyllysine-residue acetyltransferase): Csac_0872.
Pyruvate => Acetyl-CoA. 2 Reduced ferredoxin + Acetyl-CoA + CO2 + 2 H+ <=> 2 Oxidized ferredoxin + Pyruvate + CoA (R01196, EC 1.2.7.1, 1.2.7.11). Catalysed by pyruvate ferredoxin oxidoreductase alpha subunit: Csac_1460, Csac_2248; pyruvate ferredoxin oxidoreductase beta subunit: Csac_1461; pyruvate ferredoxin oxidoreductase delta subunit: Csac_1459; pyruvate ferredoxin oxidoreductase gamma subunit: Csac_1458, Csac_2249; 2-oxoglutarate/2-oxoacid ferredoxin oxidoreductase subunit alpha: Csac_1549; 2-oxoglutarate/2-oxoacid ferredoxin oxidoreductase subunit beta: Csac_1550.
3-Methyl-2-oxobutanoic acid => 2-Methylpropanoyl-CoA. 3-Methyl-2-oxobutanoic acid + CoA + NAD+ <=> 2-Methylpropanoyl-CoA + CO2 + NADH + H+ (R01210, EC 1.2.1.25). Catalysed by dihydrolipoyl dehydrogenase: Csac_0873; 2-oxoisovalerate dehydrogenase E1 component: Csac_0874.
2-Oxobutanoate => Propanoyl-CoA. 2 Oxidized ferredoxin + 2-Oxobutanoate + CoA <=> 2 Reduced ferredoxin + Propanoyl-CoA + CO2 + 2 H+ (R01199, EC 1.2.7.1). Catalysed by pyruvate ferredoxin oxidoreductase alpha subunit: Csac_1460, Csac_2248; pyruvate ferredoxin oxidoreductase beta subunit: Csac_1461; pyruvate ferredoxin oxidoreductase delta subunit: Csac_1459; pyruvate ferredoxin oxidoreductase gamma subunit: Csac_1458, Csac_2249.
2-Oxobutanoate <=> (S)-2-Aminobutanoate. (S)-2-Aminobutanoate + 2-Oxoglutarate <=> 2-Oxobutanoate + L-Glutamate (R10991, EC 2.6.1.42). Catalysed by branched-chain amino acid aminotransferase: Csac_0835.
(S)-3-Methyl-2-oxopentanoic acid => (S)-2-Methylbutanoyl-CoA. (S)-3-Methyl-2-oxopentanoic acid + CoA + NAD+ <=> (S)-2-Methylbutanoyl-CoA + CO2 + NADH + H+ (R03171, EC 1.2.1.25). Catalysed by dihydrolipoyl dehydrogenase: Csac_0873; 2-oxoisovalerate dehydrogenase E1 component: Csac_0874.
Oxaloacetate <=> L-Aspartate. L-Aspartate + 2-Oxoglutarate <=> Oxaloacetate + L-Glutamate (R00355, EC 2.6.1.1). Catalysed by aspartate aminotransferase: Csac_1578.
alpha-Isopropylmalate => (2R,3S)-3-Isopropylmalate. (2R,3S)-3-Isopropylmalate <=> alpha-Isopropylmalate (R10170, EC 4.2.1.33). Catalysed by 3-isopropylmalate/(R)-2-methylmalate dehydratase large subunit: Csac_1331; 3-isopropylmalate/(R)-2-methylmalate dehydratase small subunit: Csac_1332.
(2R,3S)-3-Isopropylmalate => 4-Methyl-2-oxopentanoate. (2R,3S)-3-Isopropylmalate + NAD+ <=> 4-Methyl-2-oxopentanoate + CO2 + NADH + H+ (R10052, EC 1.1.1.85). Catalysed by 3-isopropylmalate dehydrogenase: Csac_1333.
4-Methyl-2-oxopentanoate <=> L-Leucine. L-Leucine + 2-Oxoglutarate <=> 4-Methyl-2-oxopentanoate + L-Glutamate (R01090, EC 2.6.1.42). Catalysed by branched-chain amino acid aminotransferase: Csac_0835.
4-Methyl-2-oxopentanoate => 3-Methylbutanoyl-CoA. 4-Methyl-2-oxopentanoate + CoA + NAD+ <=> 3-Methylbutanoyl-CoA + CO2 + NADH + H+ (R01651, EC 1.2.1.25). Catalysed by dihydrolipoyl dehydrogenase: Csac_0873; 2-oxoisovalerate dehydrogenase E1 component: Csac_0874.
2-(2'-Methylthio)ethylmalic acid <=> 3-(2'-Methylthio)ethylmalic acid (R08620, EC 4.2.1.170). Catalysed by 3-isopropylmalate/(R)-2-methylmalate dehydratase large subunit: Csac_1331.
Links 2-Oxo-5-methylthiopentanoic acid and Homomethionine. 2-Oxo-5-methylthiopentanoic acid + L-Amino acid <=> Homomethionine + 2-Oxo acid (R08622, EC 2.6.1.-). Catalysed by branched-chain amino acid aminotransferase: Csac_0835.
2-(3'-Methylthio)propylmalic acid <=> 3-(3'-Methylthio)propylmalic acid (R08624, EC 4.2.1.170). Catalysed by 3-isopropylmalate/(R)-2-methylmalate dehydratase large subunit: Csac_1331.
Links 2-Oxo-6-methylthiohexanoic acid and Dihomomethionine. 2-Oxo-6-methylthiohexanoic acid + L-Amino acid <=> Dihomomethionine + 2-Oxo acid (R08626, EC 2.6.1.-). Catalysed by branched-chain amino acid aminotransferase: Csac_0835.
2-(4'-Methylthio)butylmalic acid <=> 3-(4'-Methylthio)butylmalic acid (R08628, EC 4.2.1.170). Catalysed by 3-isopropylmalate/(R)-2-methylmalate dehydratase large subunit: Csac_1331.
2-(5'-Methylthio)pentylmalic acid <=> 3-(5'-Methylthio)pentylmalic acid (R08634, EC 4.2.1.170). Catalysed by 3-isopropylmalate/(R)-2-methylmalate dehydratase large subunit: Csac_1331.
2-(6'-Methylthio)hexylmalic acid <=> 3-(6'-Methylthio)hexylmalic acid (R08641, EC 4.2.1.170). Catalysed by 3-isopropylmalate/(R)-2-methylmalate dehydratase large subunit: Csac_1331.
2-(7'-Methylthio)heptylmalic acid <=> 3-(7'-Methylthio)heptylmalic acid (R08645, EC 4.2.1.170). Catalysed by 3-isopropylmalate/(R)-2-methylmalate dehydratase large subunit: Csac_1331.

[Modules complete in this genome]
Valine/isoleucine biosynthesis, pyruvate => valine / 2-oxobutanoate => isoleucine (M00019)
Citrate cycle, first carbon oxidation, oxaloacetate => 2-oxoglutarate (M00010)
Leucine biosynthesis, 2-oxoisovalerate => 2-oxoisocaproate (M00432)
Pyruvate oxidation, pyruvate => acetyl-CoA (M00307)

[Related pathways]
Citrate cycle (TCA cycle); Arginine biosynthesis; Alanine, aspartate and glutamate metabolism; Glycine, serine and threonine metabolism; Cysteine and methionine metabolism; Valine, leucine and isoleucine biosynthesis; Lysine biosynthesis; Pyruvate metabolism; Propanoate metabolism; Methane metabolism
